Valine, leucine and isoleucine degradation in an organism or community that the file does not name
Subsystem of seed_model_SEED_model (FarukEfe/McMasterU-iGEM-2025-Modelling), a genome-scale metabolic model of an organism or community that the file does not name. It holds 9 reactions.
The model file names no subsystems; reactions are grouped by the subsystem or pathway that their identifiers have in BiGG, VMH, KEGG or MetaCyc, so a group may be only a fragment of its pathway.

1. Isoleucine transaminase, EC 2.6.1.42
   2-Oxoglutarate + L-Isoleucine <=> L-Glutamate + 3MOP  (cytosol_0)
   Genes: unknown gene

2. branched chain amino acid transaminase, EC 2.6.1.42, 2.6.1.6, 2.6.1.67
   2-Oxoglutarate + L-Leucine <=> L-Glutamate + 4MOP  (cytosol_0)
   Genes: unknown gene

3. Valine transaminase, EC 2.6.1.42, 2.6.1.6
   2-Oxoglutarate + L-Valine <=> L-Glutamate + 3-Methyl-2-oxobutanoate  (cytosol_0)
   Genes: unknown gene

4. Isoleucine transaminase d0, EC 2.6.1.42
   2-Oxoglutarate + L-Isoleucine <=> L-Glutamate + 3MOP  (stroma_0)
   Genes: unknown gene

5. branched chain amino acid transaminase d0, EC 2.6.1.42, 2.6.1.6, 2.6.1.67
   2-Oxoglutarate + L-Leucine <=> L-Glutamate + 4MOP  (stroma_0)
   Genes: unknown gene

6. Valine transaminase d0, EC 2.6.1.42, 2.6.1.6
   2-Oxoglutarate + L-Valine <=> L-Glutamate + 3-Methyl-2-oxobutanoate  (stroma_0)
   Genes: unknown gene

7. Isoleucine transaminase m0, EC 2.6.1.42
   2-Oxoglutarate + L-Isoleucine <=> L-Glutamate + 3MOP  (mitochondria_0)
   Genes: unknown gene

8. branched chain amino acid transaminase m0, EC 2.6.1.42, 2.6.1.6, 2.6.1.67
   2-Oxoglutarate + L-Leucine <=> L-Glutamate + 4MOP  (mitochondria_0)
   Genes: unknown gene

9. Valine transaminase m0, EC 2.6.1.42, 2.6.1.6
   2-Oxoglutarate + L-Valine <=> L-Glutamate + 3-Methyl-2-oxobutanoate  (mitochondria_0)
   Genes: unknown gene